# Bacterial chemotaxis - Listeria monocytogenes SLCC2376 (serotype 4c)
KEGG pathway lmon02030
Organism: Listeria monocytogenes SLCC2376 (serotype 4c) (Prokaryotes > Bacteria > Bacilli > Listeria)
Derived from the reference map by orthology, which does not show that the pathway is active here.
Class: Cellular Processes > Cell motility

Chemotaxis is the process by which cells sense chemical gradients in their environment and then move towards more favorable conditions. In chemotaxis, events at the receptors control autophosphorylation of the CheA histidine kinase, and the phosphohistidine is the substrate for the response regulator CheY, which catalyzes the transfer of the phosphoryl group to a conserved aspartate. The resulting CheY-P can interact with the switch mechanism in the motor. This interaction causes a change in behavior, such as in direction or speed of rotation of flagella.

Interactions and regulation (reference wiring, genes placed by orthology):
Key: -> activation, -| inhibition, => induced expression, =| repressed expression, --- binding, -+- dissociation, ..> indirect effect, -/- lost interaction, ... state change.
cheA -> cheY; cheV (phosphorylation)
cheY ..> the complex of fliN-1/fliN-2/LMOSLCC2376_0679 [fliN] + fliM + fliG
the complex of fliN-1/fliN-2/LMOSLCC2376_0679 [fliN] + fliM + fliG ..> the complex of motA + motB
cheR -> LMOSLCC2376_0702 [mcp] (methylation, inhibition)
LMOSLCC2376_0702 [mcp] -> cheA
fliN-1/fliN-2/LMOSLCC2376_0679 [fliN] -| cheY (dephosphorylation)

Genes:
LMOSLCC2376_0702: putative methyl-accepting chemotaxis protein [K03406]
cheA (LMOSLCC2376_0671): chemotaxis protein [K03407; EC 2.7.13.3]
cheY (LMOSLCC2376_0670): chemotaxis response regulator [K03413]
cheV (LMOSLCC2376_0668): chemotaxis protein [K03415]
cheR (LMOSLCC2376_0662): chemotaxis protein methyltransferase [K00575; EC 2.1.1.80]
fliG (LMOSLCC2376_0693): flagellar motor switch protein [K02410]
fliM (LMOSLCC2376_0678): flagellar motor switch protein [K02416]
fliN-1 (LMOSLCC2376_0672): putative flagellar motor switch protein [K02417]
fliN-2 (LMOSLCC2376_0677): putative flagellar motor switch protein [K02417]
LMOSLCC2376_0679: flagellar motor switch domain protein [K02417]
motA (LMOSLCC2376_0664): chemotaxis protein [K02556]
motB (LMOSLCC2376_0665): chemotaxis protein [K02557]
